One subsystem of AGORA 1.03 Fusobacterium nucleatum subsp. animalis 7_1, a genome-scale metabolic model of Fusobacterium nucleatum subsp. animalis 7_1: 5 reactions and 5 genes.

1. Coproporphyrinogen Oxidase (O2 Required), EC 1.3.3.3
   Coproporphyrinogen III + 2 H+ + O2 → 2 CO2 + 2 H2O + Protoporphyrinogen IX  (cytosol)
   Genes: 457405.3.peg.823

2. glutamate-1-semialdehyde aminotransferase, EC 5.4.3.8
   L-Glutamate 1-semialdehyde ⇌ 5-Amino-4-oxopentanoate  (cytosol)
   Genes: 457405.3.peg.845

3. Porphobilinogen Synthase, EC 4.2.1.24
   2 5-Amino-4-oxopentanoate → 2 H2O + H+ + Porphobilinogen  (cytosol)
   Genes: 457405.3.peg.941

4. Hydroxymethylbilane Synthase, EC 2.5.1.61, 4.3.1.8
   H2O + 4 Porphobilinogen → Hydroxymethylbilane + 4 Ammonium  (cytosol)
   Genes: 457405.3.peg.507

5. Uroporphyrinogen-Iii Synthase, EC 4.2.1.75
   Hydroxymethylbilane → H2O + Uroporphyrinogen III  (cytosol)
   Genes: 457405.3.peg.506

Genes: 457405.3.peg.823, 457405.3.peg.845, 457405.3.peg.507, 457405.3.peg.941, 457405.3.peg.506

Subsystem: Heme synthesis